A KEGG organism pathway
Organism: Cutibacterium acnes TypeIA2 P.acn33 (Prokaryotes > Bacteria > Actinomycetota > Cutibacterium)
Projected from a reference pathway through KEGG orthologs, so not all of it need apply to this organism.

Interactions and regulation (reference wiring, genes placed by orthology):
  beta-Lactam antibiotics inhibits TIA2EST2_03725 [ftsI].
  beta-Lactam antibiotics indirectly activates TIA2EST2_10440 [oppA] group (TIA2EST2_10440 [oppA], TIA2EST2_10445 [oppB], TIA2EST2_10450 [oppC], TIA2EST2_10455 [oppD], TIA2EST2_10460 [oppF]).
  TIA2EST2_10440 [oppA] group indirectly activates TIA2EST2_10495 [nagZ]/TIA2EST2_08005 [nagZ].

Genes:
  TIA2EST2_10495: glycosyl hydrolase family 3 N-terminal domain protein [K01207; EC 3.2.1.52]
  TIA2EST2_08005: beta-hexosaminidase [K01207; EC 3.2.1.52]
  TIA2EST2_10440: bacterial extracellular solute-binding protein, family 5 [K15580]
  TIA2EST2_10445: ABC transporter, permease protein [K15581]
  TIA2EST2_10450: ABC transporter, permease protein [K15582]
  TIA2EST2_10455: oligopeptide transport ATP-binding protein OppD [K15583]
  TIA2EST2_10460: ABC transporter, ATP-binding protein [K10823]
  TIA2EST2_03725: cell division protein FtsI/penicillin-binding protein 2 [K03587; EC 3.4.16.4]

The pathway described above: beta-Lactam resistance - Cutibacterium acnes TypeIA2 P.acn33
KEGG pathway paz01501
Class: Human Diseases > Drug resistance: antimicrobial
